Arginine and proline metabolism in Sphingomonas psychrotolerans
Subsystem of 1327635.0 (lanl/friendlyNets), a genome-scale metabolic model of Sphingomonas psychrotolerans. It holds 29 reactions and 36 genes.
The model file names no subsystems; reactions are grouped by the subsystem or pathway that their identifiers have in BiGG, VMH, KEGG or MetaCyc, so a group may be only a fragment of its pathway.

1. 1-Pyrroline-4-hydroxy-2-carboxylate aminohydrolase (decyclizing), EC 3.5.4.22
   2,5-Dioxopentanoate + NH3 → 1-Pyrroline-4-hydroxy-2-carboxylate + H2O + H+  (cytosol)
   Genes: WP_100281392.1

2. N2-Acetyl-L-ornithine:2-oxoglutarate aminotransferase, EC 2.6.1.11
   2-Oxoglutarate + N-Acetylornithine ⇌ 2-Acetamido-5-oxopentanoate + L-Glutamate  (cytosol)
   Genes: WP_100282127.1

3. ATP:L-glutamate 5-phosphotransferase, EC 2.7.2.11
   ATP + L-Glutamate → L-Glutamyl 5-phosphate + ADP  (cytosol)
   Genes: WP_100281694.1

4. L-glutamate-5-semialdehyde:NADP+ 5-oxidoreductase (phosphorylating), EC 1.2.1.41
   NADPH + H+ + L-Glutamyl 5-phosphate → L-Glutamate5-semialdehyde + NADP + Phosphate  (cytosol)
   Genes: WP_100282583.1

5. L-Glutamate 5-semialdehyde:NAD+ oxidoreductase, EC 1.2.1.88, 1.5.1.12
   H2O + NAD + L-Glutamate5-semialdehyde → NADH + L-Glutamate + 2 H+  (cytosol)
   Genes: WP_100280532.1

6. Acetyl-CoA:L-glutamate N-acetyltransferase, EC 2.3.1.1
   Acetyl-CoA + L-Glutamate → N-Acetyl-L-glutamate + CoA + H+  (cytosol)
   Genes: WP_100281312.1 or WP_100281476.1 or WP_100282310.1 or WP_100284447.1 or WP_233503334.1 or WP_199560093.1 or WP_100281915.1

7. N2-Acetyl-L-ornithine:L-glutamate N-acetyltransferase, EC 2.3.1.35
   N-Acetylornithine + L-Glutamate ⇌ Ornithine + N-Acetyl-L-glutamate  (cytosol)
   Genes: WP_100281476.1

8. L-ornithine carboxy-lyase (putrescine-forming), EC 4.1.1.17
   Ornithine + H+ → Putrescine + CO2  (cytosol)
   Genes: WP_100281606.1

9. carboxyspermidine:NADP+ oxidoreductase, EC 1.5.1.-, 1.5.1.43
   NADPH + H+ + Putrescine + L-Aspartate4-semialdehyde → H2O + NADP + (2S)-2-amino-5-[(3-aminopropyl)amino]pentanoate  (cytosol)

10. carboxyspermidine carboxy-lyase (spermidine-forming), EC 4.1.1.-, 4.1.1.96
   (2S)-2-amino-5-[(3-aminopropyl)amino]pentanoate + H+ → CO2 + Spermidine  (cytosol)

11. L-ornithine ammonia-lyase (cyclizing; L-proline-forming), EC 4.3.1.12
   Ornithine → NH3 + L-Proline  (cytosol)
   Genes: WP_100283806.1

12. Proline dehydrogenase, EC 1.5.99.8
   FAD + L-Proline ⇌ 1-Pyrroline-5-carboxylate + FADH2  (cytosol)
   Genes: WP_100280532.1

13. L-Proline:NADP+ 5-oxidoreductase, EC 1.5.1.2
   NADP + L-Proline ⇌ NADPH + 2 H+ + 1-Pyrroline-5-carboxylate  (cytosol)
   Genes: WP_100284570.1

14. L-Proline:NAD+ 5-oxidoreductase, EC 1.5.1.2
   NAD + L-Proline ⇌ NADH + 2 H+ + 1-Pyrroline-5-carboxylate  (cytosol)
   Genes: WP_100284570.1

15. L-Proline,2-oxoglutarate:oxygen oxidoreductase (4-hydroxylating), EC 1.14.11.2, 1.14.11.57
   O2 + 2-Oxoglutarate + L-Proline → CO2 + Succinate + trans-4-Hydroxy-L-proline  (cytosol)
   Genes: WP_100280775.1 or WP_233503506.1

16. trans-4-Hydroxy-L-proline 2-epimerase, EC 5.1.1.8
   trans-4-Hydroxy-L-proline ⇌ cis-4-Hydroxy-D-proline  (cytosol)
   Genes: WP_100281391.1

17. N2-Acetyl-L-ornithine amidohydrolase, EC 3.5.1.14, 3.5.1.16
   H2O + N-Acetylornithine ⇌ Acetate + Ornithine  (cytosol)
   Genes: WP_100282691.1 or WP_100281191.1 or WP_100282093.1

18. N-acetyl-L-citrulline amidohydrolase, EC 3.5.1.16
   N-Acetyl-L-citrulline + H2O ⇌ Acetate + Citrulline  (cytosol)
   Genes: WP_100282691.1 or WP_100281191.1 or WP_100282093.1

19. Carbamoyl-phosphate:L-ornithine carbamoyltransferase, EC 2.1.3.3
   Ornithine + Carbamoylphosphate → Phosphate + H+ + Citrulline  (cytosol)
   Genes: WP_100282126.1

20. ATP:N-acetyl-L-glutamate 5-phosphotransferase, EC 2.7.2.8
   ATP + N-Acetyl-L-glutamate ⇌ n-acetylglutamyl-phosphate + ADP  (cytosol)
   Genes: WP_100283046.1 or WP_100284464.1

21. N-acetyl-L-glutamate-5-semialdehyde:NADP+ 5-oxidoreductase (phosphrylating), EC 1.2.1.38
   NADPH + H+ + n-acetylglutamyl-phosphate → NADP + Phosphate + 2-Acetamido-5-oxopentanoate  (cytosol)
   Genes: WP_100281320.1

22. L-glutamate 5-semialdehyde dehydratase (spontaneous)
   L-Glutamate5-semialdehyde → H2O + H+ + 1-Pyrroline-5-carboxylate  (cytosol)

23. succinyl-CoA:L-arginine N2-succinyltransferase, EC 2.3.1.109
   L-Arginine + Succinyl-CoA → N2-Succinyl-L-arginine + CoA + H+  (cytosol)
   Genes: WP_100281190.1

24. N2-succinyl-L-arginine iminohydrolase (decarboxylating), EC 2.6.1.69, 3.5.3.23
   2 H2O + 2 H+ + N2-Succinyl-L-arginine → N2-Succinyl-L-ornithine + CO2 + 2 NH3  (cytosol)
   Genes: WP_100281189.1

25. N-succinyl-L-glutamate 5-semialdehyde:NAD+ oxidoreductase, EC 1.2.1.-, 1.2.1.71
   N-Succinyl-L-glutamate 5-semialdehyde + H2O + NAD → N-Succinyl-L-glutamate + NADH + 2 H+  (cytosol)
   Genes: WP_100281513.1

26. 4-Aminobutyraldehyde:NAD+ oxidoreductase, EC 1.2.1.3
   4-Aminobutanal + H2O + NADP → GABA + NADPH + 2 H+  (cytosol)
   Genes: WP_100283310.1 or WP_100282098.1 or WP_100283322.1 or WP_100283781.1 or WP_199560326.1 or WP_100281504.1

27. 4-aminobutanal:NAD+ 1-oxidoreductase, EC 1.2.1.-, 1.2.1.19, 1.2.1.3
   H2O + NAD + 4-Aminobutanal → NADH + 2 H+ + GABA  (cytosol)
   Genes: WP_100283310.1 or WP_100282098.1 or WP_100283322.1 or WP_100283781.1 or WP_199560326.1 or WP_100281504.1

28. Agmatine iminohydrolase, EC 3.5.3.12
   Agmatine + H2O → NH3 + N-Carbamoylputrescine  (cytosol)
   Genes: WP_100282937.1

29. N-Carbamoylputrescine amidohydrolase, EC 3.5.1.53
   N-Carbamoylputrescine + H2O + 2 H+ → CO2 + NH3 + Putrescine  (cytosol)
   Genes: WP_100282938.1

Genes: WP_100281391.1, WP_100281694.1, WP_100281312.1, WP_100281476.1, WP_100282310.1, WP_100284447.1, WP_233503334.1, WP_199560093.1, WP_100281915.1, WP_100281606.1, WP_100281392.1, WP_100283806.1, WP_100280532.1, WP_100282127.1, WP_100281190.1, WP_100283046.1, WP_100284464.1, WP_100284570.1, WP_100281513.1, WP_100282691.1, WP_100281191.1, WP_100282093.1, WP_100282938.1, WP_100283310.1, WP_100282098.1, WP_100283322.1, WP_100283781.1, WP_199560326.1, WP_100281504.1, WP_100280775.1, WP_233503506.1, WP_100281189.1, WP_100282583.1, WP_100281320.1, WP_100282937.1, WP_100282126.1